A KEGG organism pathway
Organism: Picosynechococcus sp. PCC 11901 (Prokaryotes > Bacteria > Cyanobacteriota > Picosynechococcus)
Projected from a reference pathway through KEGG orthologs, so not all of it need apply to this organism.
Only part of this genome's gene assignments is listed here.

Reaction sequence 1 (genes listed for only part of it)
Step 1: 5-Phospho-alpha-D-ribose 1-diphosphate + L-Glutamine => 5-Phosphoribosylamine. Reaction R01072.
Step 2: 5-Phosphoribosylamine => 5'-Phosphoribosylglycinamide. ATP + 5-Phosphoribosylamine + Glycine <=> ADP + Orthophosphate + 5'-Phosphoribosylglycinamide (R04144, EC 6.3.4.13). Catalysed by phosphoribosylamine---glycine ligase: purD (FEK30_11230).
Step 3: 5'-Phosphoribosylglycinamide => 5'-Phosphoribosyl-N-formylglycinamide. Formate + ATP + 5'-Phosphoribosylglycinamide <=> ADP + Orthophosphate + 5'-Phosphoribosyl-N-formylglycinamide (R06974, EC 6.3.1.21). Catalysed by phosphoribosylglycinamide formyltransferase 2: purT (FEK30_14435).
Step 4: 5'-Phosphoribosyl-N-formylglycinamide => 2-(Formamido)-N1-(5'-phosphoribosyl)acetamidine. ATP + 5'-Phosphoribosyl-N-formylglycinamide + L-Glutamine + H2O <=> ADP + Orthophosphate + 2-(Formamido)-N1-(5'-phosphoribosyl)acetamidine + L-Glutamate (R04463, EC 6.3.5.3). Catalysed by phosphoribosylformylglycinamidine synthase subunit PurS: purS (FEK30_12030); phosphoribosylformylglycinamidine synthase subunit PurQ / glutaminase: purQ (FEK30_12025); phosphoribosylformylglycinamidine synthase subunit PurL: purL (FEK30_12680).
Step 5: 2-(Formamido)-N1-(5'-phosphoribosyl)acetamidine => Aminoimidazole ribotide. ATP + 2-(Formamido)-N1-(5'-phosphoribosyl)acetamidine <=> ADP + Orthophosphate + Aminoimidazole ribotide (R04208, EC 6.3.3.1). Catalysed by phosphoribosylformylglycinamidine cyclo-ligase: FEK30_05800.
Step 6: Aminoimidazole ribotide => 5-Carboxyamino-1-(5-phospho-D-ribosyl)imidazole. Reaction R07404.
Step 7: 5-Carboxyamino-1-(5-phospho-D-ribosyl)imidazole <=> 1-(5-Phospho-D-ribosyl)-5-amino-4-imidazolecarboxylate (R07405, EC 5.4.99.18). Catalysed by 5-(carboxyamino)imidazole ribonucleotide mutase: purE (FEK30_03785).
Step 8: 1-(5-Phospho-D-ribosyl)-5-amino-4-imidazolecarboxylate <=> 1-(5'-Phosphoribosyl)-5-amino-4-(N-succinocarboxamide)-imidazole. Reaction R04591.
Step 9: 1-(5'-Phosphoribosyl)-5-amino-4-(N-succinocarboxamide)-imidazole <=> 1-(5'-Phosphoribosyl)-5-amino-4-imidazolecarboxamide. Reaction R04559.
Step 10: 1-(5'-Phosphoribosyl)-5-amino-4-imidazolecarboxamide => 1-(5'-Phosphoribosyl)-5-formamido-4-imidazolecarboxamide. 10-Formyltetrahydrofolate + 1-(5'-Phosphoribosyl)-5-amino-4-imidazolecarboxamide <=> Tetrahydrofolate + 1-(5'-Phosphoribosyl)-5-formamido-4-imidazolecarboxamide (R04560, EC 2.1.2.3). Catalysed by phosphoribosylaminoimidazolecarboxamide formyltransferase / IMP cyclohydrolase: purH (FEK30_12810).
Step 11: 1-(5'-Phosphoribosyl)-5-formamido-4-imidazolecarboxamide <=> IMP. IMP + H2O <=> 1-(5'-Phosphoribosyl)-5-formamido-4-imidazolecarboxamide (R01127, EC 3.5.4.10). Catalysed by phosphoribosylaminoimidazolecarboxamide formyltransferase / IMP cyclohydrolase: purH.

Reaction sequence 2 (genes listed for only part of it)
Step 1: AMP => IMP. Reaction R00181.
Step 2: IMP => Inosine. IMP + H2O <=> Inosine + Orthophosphate (R01126, EC 3.1.3.5). Catalysed by 5'/3'-nucleotidase: surE (FEK30_06540), surE (FEK30_11380).
Step 3: From the substrate of step 1: AMP => Adenosine. AMP + H2O <=> Adenosine + Orthophosphate (R00183, EC 3.1.3.5). Catalysed by 5'/3'-nucleotidase: surE.
Step 4: Adenosine => Inosine. Adenosine + H2O <=> Inosine + Ammonia (R01560, EC 3.5.4.4). Catalysed by purine-nucleoside/S-methyl-5'-thioadenosine phosphorylase / adenosine deaminase: pgeF (FEK30_09620).
Step 5: Inosine <=> Hypoxanthine. Inosine + Orthophosphate <=> Hypoxanthine + alpha-D-Ribose 1-phosphate (R01863, EC 2.4.2.1). Catalysed by purine-nucleoside/S-methyl-5'-thioadenosine phosphorylase / adenosine deaminase: pgeF.
Step 6: Hypoxanthine => Xanthine. Reaction R01768 or R01769.
Step 7: Xanthine => Urate. Reaction R02103 or R02107.

Reaction sequence 3 (genes listed for only part of it)
Step 1: GMP => Guanosine. GMP + H2O <=> Guanosine + Orthophosphate (R01227, EC 3.1.3.5). Catalysed by 5'/3'-nucleotidase: surE.
Step 2: Guanosine <=> Guanine. Guanosine + Orthophosphate <=> Guanine + alpha-D-Ribose 1-phosphate (R02147, EC 2.4.2.1). Catalysed by purine-nucleoside/S-methyl-5'-thioadenosine phosphorylase / adenosine deaminase: pgeF.
Step 3: Guanine => Xanthine. Reaction R01676.
Step 4: Xanthine => Urate. Reaction R02103 or R02107.

Further reactions
- IMP => N6-(1,2-Dicarboxyethyl)-AMP. GTP + IMP + L-Aspartate <=> GDP + Orthophosphate + N6-(1,2-Dicarboxyethyl)-AMP (R01135, EC 6.3.4.4). Catalysed by adenylosuccinate synthase: FEK30_08520.
- Xanthosine 5'-phosphate => GMP. ATP + Xanthosine 5'-phosphate + Ammonia <=> AMP + Diphosphate + GMP (R01230, EC 6.3.5.2). Catalysed by GMP synthase (glutamine-hydrolysing): guaA (FEK30_11010).
- Xanthosine 5'-phosphate => GMP. ATP + Xanthosine 5'-phosphate + L-Glutamine + H2O <=> AMP + Diphosphate + GMP + L-Glutamate (R01231, EC 6.3.5.2). Catalysed by GMP synthase (glutamine-hydrolysing): guaA.
- dAMP <=> Deoxyadenosine. dAMP + H2O <=> Deoxyadenosine + Orthophosphate (R02088, EC 3.1.3.5). Catalysed by 5'/3'-nucleotidase: surE.
- Adenosine <=> Adenine. Adenosine + Orthophosphate <=> Adenine + alpha-D-Ribose 1-phosphate (R01561, EC 2.4.2.1). Catalysed by purine-nucleoside/S-methyl-5'-thioadenosine phosphorylase / adenosine deaminase: pgeF.
- Xanthosine 5'-phosphate => Xanthosine. Xanthosine 5'-phosphate + H2O <=> Xanthosine + Orthophosphate (R02719, EC 3.1.3.5). Catalysed by 5'/3'-nucleotidase: surE.
- Urea => HCO3- + Ammonia. Urea + 2 H2O <=> HCO3- + 2 Ammonia (R13420, EC 3.5.1.5). Catalysed by urease subunit alpha: ureC (FEK30_05040); urease subunit gamma: ureA (FEK30_10785).
- ATP => 3',5'-Cyclic AMP. ATP <=> 3',5'-Cyclic AMP + Diphosphate (R00089, EC 4.6.1.1). Catalysed by adenylate cyclase: FEK30_13865.
- dGTP => dGMP. dGTP + H2O <=> dGMP + Diphosphate (R01855, EC 3.6.1.-). Catalysed by XTP/dITP diphosphohydrolase: rdgB (FEK30_07100).
- dGMP <=> Deoxyguanosine. dGMP + H2O <=> Deoxyguanosine + Orthophosphate (R01968, EC 3.1.3.5). Catalysed by 5'/3'-nucleotidase: surE.
- GTP => Guanosine 3'-diphosphate 5'-triphosphate. ATP + GTP <=> AMP + Guanosine 3'-diphosphate 5'-triphosphate (R00429, EC 2.7.6.5). Catalysed by GTP diphosphokinase / guanosine-3',5'-bis(diphosphate) 3'-diphosphatase: FEK30_03740.
- Guanosine 3',5'-bis(diphosphate) <=> GDP. Guanosine 3',5'-bis(diphosphate) + H2O <=> GDP + Diphosphate (R00336, EC 3.1.7.2). Catalysed by GTP diphosphokinase / guanosine-3',5'-bis(diphosphate) 3'-diphosphatase: FEK30_03740.
- GTP => 3',5'-Cyclic GMP. GTP <=> 3',5'-Cyclic GMP + Diphosphate (R00434, EC 4.6.1.1). Catalysed by adenylate cyclase: FEK30_13865.
- ITP => IMP. ITP + H2O <=> IMP + Diphosphate (R00720, EC 3.6.1.66). Catalysed by XTP/dITP diphosphohydrolase: rdgB.
- XTP => Xanthosine 5'-phosphate. XTP + H2O <=> Xanthosine 5'-phosphate + Diphosphate (R02720, EC 3.6.1.66). Catalysed by XTP/dITP diphosphohydrolase: rdgB.
- dITP => 2'-Deoxyinosine 5'-phosphate. dITP + H2O <=> 2'-Deoxyinosine 5'-phosphate + Diphosphate (R03531, EC 3.6.1.66). Catalysed by XTP/dITP diphosphohydrolase: rdgB.
- 3'-AMP => Adenosine. 3'-AMP + H2O <=> Adenosine + Orthophosphate (R01562, EC 3.1.3.6). Catalysed by 5'/3'-nucleotidase: surE.
- Guanosine 3'-phosphate => Guanosine. Guanosine 3'-phosphate + H2O <=> Guanosine + Orthophosphate (R02148, EC 3.1.3.6). Catalysed by 5'/3'-nucleotidase: surE.
- Sulfate => Adenylyl sulfate. ATP + Sulfate <=> Diphosphate + Adenylyl sulfate (R00529, EC 2.7.7.4). Catalysed by sulfate adenylyltransferase: sat (FEK30_10920).
- Adenylyl sulfate => 3'-Phosphoadenylyl sulfate. ATP + Adenylyl sulfate <=> ADP + 3'-Phosphoadenylyl sulfate (R00509, EC 2.7.1.25). Catalysed by adenylylsulfate kinase: cysC (FEK30_11700).

Name of this pathway: Purine metabolism - Picosynechococcus sp. PCC 11901
KEGG pathway pip00230
Class: Metabolism > Nucleotide metabolism

Modules complete in this genome
- De novo purine biosynthesis, PRPP + glutamine => IMP (M00048)
- Adenine ribonucleotide biosynthesis, IMP => ADP,ATP (M00049)
